Xylene degradation in Streptomyces cattleya (strain ATCC 35852 / DSM 46488 / JCM 4925 / NBRC 14057 / NRRL 8057)
Subsystem of Path2Models BMID000000140354, a genome-scale metabolic model of Streptomyces cattleya (strain ATCC 35852 / DSM 46488 / JCM 4925 / NBRC 14057 / NRRL 8057). It holds 8 reactions and 17 genes.
The model assigns no subsystems; reactions are grouped by the KEGG pathway of their KEGG reaction, so a group may be only a fragment of its pathway. Arrows are two-way because the pipeline did not curate directions.

1. 4-Methylbenzyl alcohol:NAD+ oxidoreductase (MNXR242_i), EC 1.1.1.90
   H(+) + NADH(2-) + p-tolualdehyde <-> 4-methylbenzyl alcohol + NAD(+)  (intracellular)
   Genes: SCAT_p0074 or SCAT_p1472 or MetaCyc_GJCM_5944_MONOMER or MetaCyc_GJCM_7343_MONOMER

2. R05347 (MNXR169_i), EC 1.1.1.90
   H(+) + NADH(2-) + m-tolualdehyde <-> 3-methylbenzyl alcohol + NAD(+)  (intracellular)
   Genes: SCAT_p0074 or SCAT_p1472 or MetaCyc_GJCM_5944_MONOMER or MetaCyc_GJCM_7343_MONOMER

3. R05348 (MNXR16033_i), EC 1.1.1.90
   H(+) + NADH(2-) + o-tolualdehyde <-> 2-Methylbenzyl alcohol + NAD(+)  (intracellular)
   Genes: SCAT_p0074 or SCAT_p1472

4. R05247 (MNXR15981_i), EC 1.13.11.-, 1.14.12.-
   H(+) + NADH(2-) + dioxygen + p-cumate <-> cis-5,6-dihydroxy-4-isopropylcyclohexa-1,3-dienecarboxylate + NAD(+)  (intracellular)
   Genes: SCAT_1085

5. acetaldehyde:NAD+ oxidoreductase (CoA-acetylating) (MNXR353_i), EC 1.2.1.10
   H(+) + NADH(2-) + acetyl-CoA(4-) <-> CoA + acetaldehyde + NAD(+)  (intracellular)
   Genes: MetaCyc_GJCM_6513_MONOMER or MetaCyc_GJCM_7352_MONOMER or MetaCyc_GJCM_917_MONOMER or MetaCyc_GJCM_944_MONOMER or MetaCyc_GJCM_1414_MONOMER or MetaCyc_GJCM_2385_MONOMER or MetaCyc_GJCM_3836_MONOMER or MetaCyc_GJCM_3837_MONOMER or MetaCyc_GJCM_4509_MONOMER or MetaCyc_GJCM_4517_MONOMER or MetaCyc_GJCM_5459_MONOMER

6. 2-Hydroxy-5-methyl-cis,cis-muconate 2-Oxo-5-methyl-cis-muconate isomerase (MNXR30526_i), EC 5.3.2.-
   2-Hydroxy-5-methyl-cis,cis-muconate <-> 5-methyl-2-oxo-3-hexene-1,6-dioate  (intracellular)
   Genes: SCAT_0885

7. R05297 (MNXR55808_i), EC 4.2.1.132, 4.2.1.80
   2-Hydroxy-cis-hex-2,4-dienoate + H2O <-> 4-hydroxy-2-oxohexanoate  (intracellular)

8. R05298 (MNXR2998_i), EC 4.1.3.-, 4.1.3.39
   pyruvate + propanal <-> 4-hydroxy-2-oxohexanoate  (intracellular)